methanofuran biosynthesis in Bacteroides fragilis
Subsystem of . (ModelSEED/MicrobiomeNotebooks), a genome-scale metabolic model of Bacteroides fragilis. It holds 6 reactions.
The model file names no subsystems; reactions are grouped by the subsystem or pathway that their identifiers have in BiGG, VMH, KEGG or MetaCyc, so a group may be only a fragment of its pathway.

1. rxn43971_c0, EC 4.2.3.153
   2 Glyceraldehyde3-phosphate → (4-formyl-2-furyl)methyl phosphate + 2 H2O + Phosphate  (cytosol)

2. rxn47122_c0, EC 2.6.1.108
   L-Alanine + (4-formyl-2-furyl)methyl phosphate → 2-methylamine-furan phosphate + Pyruvate  (cytosol)

3. rxn48557_c0, EC 2.7.4.31
   ATP + H+ + 2-methylamine-furan phosphate → 5-(aminomethyl)-3-furanmethanol diphosphate + ADP  (cytosol)

4. rxn41725_c0, EC 2.5.1.131
   (2S)-2-azaniumyl-5-{[2-(4-hydroxyphenyl)ethyl]amino}-5-oxopentanoate + 5-(aminomethyl)-3-furanmethanol diphosphate → PPi + H+ + (2S)-2-azaniumyl-5-{[2-(4-{[5-(azaniumylmethyl)furan-3-yl]methoxy}phenyl)ethyl]amino}-5-oxopentanoate  (cytosol)

5. rxn42902_c0
   (2S)-2-azaniumyl-5-{[2-(4-{[5-(azaniumylmethyl)furan-3-yl]methoxy}phenyl)ethyl]amino}-5-oxopentanoate + 2 L-Glutamate → 2 H2O + methanofuran b  (cytosol)

6. rxn47516_c0, EC 6.3.4.24
   ATP + L-Glutamate + Tyramine → (2S)-2-azaniumyl-5-{[2-(4-hydroxyphenyl)ethyl]amino}-5-oxopentanoate + ADP + Phosphate + H+  (cytosol)